AGORA2 Salmonella enterica subsp enterica serovar Gallinarum str 287 91: Glycerophospholipid metabolism (part 2 of 2)
Organism: Salmonella enterica subsp enterica serovar Gallinarum str 287 91
202 reactions and 66 genes.

103. isotetradecanoyl-glycerol-3-phosphate O-acyltransferase (G3PATI14), EC 2.3.1.15
   Glycerol 3-phosphate + H+ + fa1coa,Iso-C14:0 CoA Isotetradecanoyl-CoA -> 1-isotetradecanoyl-sn-glycerol 3-phosphate (12-methyl-tridecanoyl, iso-C14) + CoA  (cytosol)
   Genes: (WP_001272784.1 or SG_RS20620) or (SG_RS09765 and SG_RS15620)
   MetaNetX MNXR28664

104. isotetradecanoyl-1-acylglycerol-3-phosphate O-acyltransferase (ACOAAGPATI14), EC 2.3.1.51
   1-isotetradecanoyl-sn-glycerol 3-phosphate (12-methyl-tridecanoyl, iso-C14) + fa1coa,Iso-C14:0 CoA Isotetradecanoyl-CoA -> CoA + H+ + 1,2-diisotetradecanoyl-sn-glycerol 3-phosphate (12-methyl-tridecanoyl, iso-C14)  (cytosol)
   Genes: SG_RS15450 or WP_000965730.1
   MetaNetX MNXR28673

105. isotetradecanoyl-phosphatidate cytidylyltransferase (DASYNI14), EC 2.7.7.41
   CTP + H+ + 1,2-diisotetradecanoyl-sn-glycerol 3-phosphate (12-methyl-tridecanoyl, iso-C14) -> CDP-1,2-diisotetradecanoylglycerol (12-methyl-tridecanoyl, iso-C14) + Diphosphate  (cytosol)
   Genes: SG_RS01135 or WP_000922422.1
   MetaNetX MNXR80503

106. isotetradecanoyl-CDPdiacylglycerolsn-glycerol-3-phosphate 3-phosphatidyltransferase (PGSAI14), EC 2.7.8.5
   CDP-1,2-diisotetradecanoylglycerol (12-methyl-tridecanoyl, iso-C14) + Glycerol 3-phosphate -> CMP + H+ + Phosphatidylglycerophosphate (12-methyltridecanoyl, iso-C14)  (cytosol)
   Genes: SG_RS05620 or WP_001160192.1
   MetaNetX MNXR28718

107. isotetradecanoyl-Phosphatidylglycerophosphate phosphohydrolase (PGPPI14), EC 3.1.3.27
   H2O + Phosphatidylglycerophosphate (12-methyltridecanoyl, iso-C14) -> Phosphatidylglycerol (12-methyltridecanoyl, iso-C14) + phosphate  (cytosol)
   Genes: (WP_000154063.1 or SG_RS02165) or (WP_000948652.1 or SG_RS07125)
   MetaNetX MNXR28724

108. isotetradecanoyl-CDPdiacylglycerol-serine O-phosphatidyltransferase (PSSAI14), EC 2.7.8.8
   CDP-1,2-diisotetradecanoylglycerol (12-methyl-tridecanoyl, iso-C14) + L-serine -> CMP + H+ + Phosphatidylserine (12-methyl-tridecanoyl, iso-C14)  (cytosol)
   Genes: SG_RS13230
   MetaNetX MNXR28685

109. isotetradecanoyl-phosphatidylserine decarboxylase (PSDI14), EC 4.1.1.65
   H+ + Phosphatidylserine (12-methyl-tridecanoyl, iso-C14) -> CO2 + Phosphatidylethanolamine (12-methyl-tridecanoyl, iso-C14)  (cytosol)
   Genes: SG_RS21195
   MetaNetX MNXR28691

110. isopentadecanoyl-glycerol-3-phosphate O-acyltransferase (G3PATI15), EC 2.3.1.15
   Glycerol 3-phosphate + H+ + fa3coa,Iso-C15:0 CoA Isopentadecanoyl-CoA -> 1-isopentadecanoyl-sn-glycerol 3-phosphate (13-methyl-tetradecanoyl, iso-C15) + CoA  (cytosol)
   Genes: (WP_001272784.1 or SG_RS20620) or (SG_RS09765 and SG_RS15620)
   MetaNetX MNXR28665

111. isopentadecanoyl-1-acylglycerol-3-phosphate O-acyltransferase (ACOAAGPATI15), EC 2.3.1.51
   1-isopentadecanoyl-sn-glycerol 3-phosphate (13-methyl-tetradecanoyl, iso-C15) + fa3coa,Iso-C15:0 CoA Isopentadecanoyl-CoA -> CoA + H+ + 1,2-diisopentadecanoyl-sn-glycerol 3-phosphate (13-methyl-tetradecanoyl, iso-C15)  (cytosol)
   Genes: SG_RS15450 or WP_000965730.1
   MetaNetX MNXR28674

112. isopentadecanoyl-phosphatidate cytidylyltransferase (DASYNI15), EC 2.7.7.41
   CTP + H+ + 1,2-diisopentadecanoyl-sn-glycerol 3-phosphate (13-methyl-tetradecanoyl, iso-C15) -> CDP-1,2-diisopentadecanoylglycerol (13-methyl-tetradecanoyl, iso-C15) + Diphosphate  (cytosol)
   Genes: WP_000922422.1 or SG_RS01135
   MetaNetX MNXR80504

113. isopentadecanoyl-CDPdiacylglycerolsn-glycerol-3-phosphate 3-phosphatidyltransferase (PGSAI15), EC 2.7.8.5
   CDP-1,2-diisopentadecanoylglycerol (13-methyl-tetradecanoyl, iso-C15) + Glycerol 3-phosphate -> CMP + H+ + Phosphatidylglycerophosphate (13-methyltetradecanoyl, iso-C15)  (cytosol)
   Genes: WP_001160192.1 or SG_RS05620
   MetaNetX MNXR28719

114. isopentadecanoyl-Phosphatidylglycerophosphate phosphohydrolase (PGPPI15), EC 3.1.3.27
   H2O + Phosphatidylglycerophosphate (13-methyltetradecanoyl, iso-C15) -> Phosphatidylglycerol (13-methyltetradecanoyl, iso-C15) + phosphate  (cytosol)
   Genes: (WP_000154063.1 or SG_RS02165) or (SG_RS07125 or WP_000948652.1)
   MetaNetX MNXR28725

115. isopentadecanoyl-CDPdiacylglycerol-serine O-phosphatidyltransferase (PSSAI15), EC 2.7.8.8
   CDP-1,2-diisopentadecanoylglycerol (13-methyl-tetradecanoyl, iso-C15) + L-serine -> CMP + H+ + Phosphatidylserine (13-methyl-tetradecanoyl, iso-C15)  (cytosol)
   Genes: SG_RS13230
   MetaNetX MNXR28686

116. isopentadecanoyl-phosphatidylserine decarboxylase (PSDI15), EC 4.1.1.65
   H+ + Phosphatidylserine (13-methyl-tetradecanoyl, iso-C15) -> CO2 + Phosphatidylethanolamine (13-methyl-tetradecanoyl, iso-C15)  (cytosol)
   Genes: SG_RS21195
   MetaNetX MNXR28692

117. isohexadecanoyl-glycerol-3-phosphate O-acyltransferase (G3PATI16), EC 2.3.1.15
   Glycerol 3-phosphate + H+ + fa6coa,Iso-C16:0 CoA Isohexadecanoyl-CoA -> 1-isohexadecanoyl-sn-glycerol 3-phosphate (14-methyl-pentadecanoyl, iso-C16) + CoA  (cytosol)
   Genes: (SG_RS20620 or WP_001272784.1) or (SG_RS15620 and SG_RS09765)
   MetaNetX MNXR28667

118. isohexadecanoyl-1-acylglycerol-3-phosphate O-acyltransferase (ACOAAGPATI16), EC 2.3.1.51
   1-isohexadecanoyl-sn-glycerol 3-phosphate (14-methyl-pentadecanoyl, iso-C16) + fa6coa,Iso-C16:0 CoA Isohexadecanoyl-CoA -> CoA + H+ + 1,2-diisohexadecanoyl-sn-glycerol 3-phosphate (14-methyl-pentadecanoyl, iso-C16)  (cytosol)
   Genes: SG_RS15450 or WP_000965730.1
   MetaNetX MNXR28676

119. isohexadecanoyl-phosphatidate cytidylyltransferase (DASYNI16), EC 2.7.7.41
   CTP + H+ + 1,2-diisohexadecanoyl-sn-glycerol 3-phosphate (14-methyl-pentadecanoyl, iso-C16) -> CDP-1,2-diisohexadecanoylglycerol (14-methyl-pentadecanoyl, iso-C16) + Diphosphate  (cytosol)
   Genes: SG_RS01135 or WP_000922422.1
   MetaNetX MNXR80506

120. isohexadecanoyl-CDPdiacylglycerolsn-glycerol-3-phosphate 3-phosphatidyltransferase (PGSAI16), EC 2.7.8.5
   CDP-1,2-diisohexadecanoylglycerol (14-methyl-pentadecanoyl, iso-C16) + Glycerol 3-phosphate -> CMP + H+ + Phosphatidylglycerophosphate (14-methylpentadecanoyl, iso-C16)  (cytosol)
   Genes: WP_001160192.1 or SG_RS05620
   MetaNetX MNXR28721

121. isohexadecanoyl-Phosphatidylglycerophosphate phosphohydrolase (PGPPI16), EC 3.1.3.27
   H2O + Phosphatidylglycerophosphate (14-methylpentadecanoyl, iso-C16) -> Phosphatidylglycerol (14-methylpentadecanoyl, iso-C16) + phosphate  (cytosol)
   Genes: (SG_RS02165 or WP_000154063.1) or (WP_000948652.1 or SG_RS07125)
   MetaNetX MNXR28727

122. isohexadecanoyl-CDPdiacylglycerol-serine O-phosphatidyltransferase (PSSAI16), EC 2.7.8.8
   CDP-1,2-diisohexadecanoylglycerol (14-methyl-pentadecanoyl, iso-C16) + L-serine -> CMP + H+ + Phosphatidylserine (14-methyl-pentadecanoyl, iso-C16)  (cytosol)
   Genes: SG_RS13230
   MetaNetX MNXR28688

123. isohexadecanoyl-phosphatidylserine decarboxylase (PSDI16), EC 4.1.1.65
   H+ + Phosphatidylserine (14-methyl-pentadecanoyl, iso-C16) -> CO2 + Phosphatidylethanolamine (14-methyl-pentadecanoyl, iso-C16)  (cytosol)
   Genes: SG_RS21195
   MetaNetX MNXR28694

124. isoheptadecanoyl-glycerol-3-phosphate O-acyltransferase (G3PATI17), EC 2.3.1.15
   Glycerol 3-phosphate + fa11coa, Iso-C17:0 CoA Isoheptadecanoyl-CoA -> 1-isoheptadecanoyl-sn-glycerol 3-phosphate (15-methyl-hexadecanoyl, iso-C17) + CoA  (cytosol)
   Genes: (SG_RS20620 or WP_001272784.1) or (SG_RS15620 and SG_RS09765)
   MetaNetX MNXR28662

125. isoheptadecanoyl-1-acylglycerol-3-phosphate O-acyltransferase (ACOAAGPATI17), EC 2.3.1.51
   1-isoheptadecanoyl-sn-glycerol 3-phosphate (15-methyl-hexadecanoyl, iso-C17) + fa11coa, Iso-C17:0 CoA Isoheptadecanoyl-CoA -> CoA + 1,2-diisoheptadecanoyl-sn-glycerol 3-phosphate (15-methyl-hexadecanoyl, iso-C17)  (cytosol)
   Genes: WP_000965730.1 or SG_RS15450
   MetaNetX MNXR28672

126. isoheptadecanoyl-phosphatidate cytidylyltransferase (DASYNI17), EC 2.7.7.41
   CTP + H+ + 1,2-diisoheptadecanoyl-sn-glycerol 3-phosphate (15-methyl-hexadecanoyl, iso-C17) -> CDP-1,2-diisoheptadecanoylglycerol (15-methyl-hexadecanoyl, iso-C17) + Diphosphate  (cytosol)
   Genes: SG_RS01135 or WP_000922422.1
   MetaNetX MNXR80501

127. isoheptadecanoyl-CDPdiacylglycerolsn-glycerol-3-phosphate 3-phosphatidyltransferase (PGSAI17), EC 2.7.8.5
   CDP-1,2-diisoheptadecanoylglycerol (15-methyl-hexadecanoyl, iso-C17) + Glycerol 3-phosphate -> CMP + H+ + Phosphatidylglycerophosphate (15-methyl-hexadecanoyl, iso-C17)  (cytosol)
   Genes: SG_RS05620 or WP_001160192.1
   MetaNetX MNXR28716

128. isoheptadecanoyl-Phosphatidylglycerophosphate phosphohydrolase (PGPPI17), EC 3.1.3.27
   H2O + Phosphatidylglycerophosphate (15-methyl-hexadecanoyl, iso-C17) -> Phosphatidylglycerol (15-methyl-hexadecanoyl, iso-C17) + phosphate  (cytosol)
   Genes: (SG_RS02165 or WP_000154063.1) or (WP_000948652.1 or SG_RS07125)
   MetaNetX MNXR28722

129. isoheptadecanoyl-CDPdiacylglycerol-serine O-phosphatidyltransferase (PSSAI17), EC 2.7.8.8
   CDP-1,2-diisoheptadecanoylglycerol (15-methyl-hexadecanoyl, iso-C17) + L-serine -> CMP + H+ + Phosphatidylserine (15-methyl-hexadecanoyl, iso-C17)  (cytosol)
   Genes: SG_RS13230
   MetaNetX MNXR28683

130. isoheptadecanoyl-phosphatidylserine decarboxylase (PSDI17), EC 4.1.1.65
   H+ + Phosphatidylserine (15-methyl-hexadecanoyl, iso-C17) -> CO2 + Phosphatidylethanolamine (15-methyl-hexadecanoyl, iso-C17)  (cytosol)
   Genes: SG_RS21195
   MetaNetX MNXR28689

131. Glycerol-3-Phosphate Dehydrogenase (NAD) (G3PD1), EC 1.1.1.94
   Glycerol 3-phosphate + NAD+ <-> Dihydroxyacetone phosphate + H+ + NADH  (cytosol)
   Genes: SG_RS18895 or SG_RS18895
   MetaNetX MNXR2438

132. Alkaline Phosphatase (ALKP), EC 3.1.3.1
   Dihydroxyacetone phosphate + H2O -> glycerone + phosphate  (cytosol)
   Genes: WP_000985537.1 or WP_000217902.1
   MetaNetX MNXR662

133. Acyl-CoA:glycerone-phosphate O-acyltransferase (GPOAT)
   Acyl coenzyme A + Dihydroxyacetone phosphate <-> 1-acylglycerone 3-phosphate(2-) + CoA + H+  (cytosol)
   Genes: WP_001122757.1 or SG_RS20440

134. glycerol-3-phosphate dehydrogenase (NADP) (G3PD2), EC 1.1.1.94
   Glycerol 3-phosphate + NADP+ -> Dihydroxyacetone phosphate + H+ + NADPH  (cytosol)
   Genes: SG_RS18895 or SG_RS18895
   Rhea 11099; KEGG R00844; MetaNetX MNXR99877

135. glycerol-3-phosphate dehydrogenase (ubiquinone-8) (G3PD5), EC 1.1.99.5
   Glycerol 3-phosphate + Ubiquinone-8 -> Dihydroxyacetone phosphate + Ubiquinol-8  (cytosol)
   Genes: WP_000448179.1
   MetaNetX MNXR69074

136. glycerol-3-phosphate dehydrogenase (menaquinone-8) (G3PD6), EC 1.1.99.5
   Glycerol 3-phosphate + Menaquinone 8 -> Dihydroxyacetone phosphate + Menaquinol 8  (cytosol)
   Genes: SG_RS19785 or (SG_RS11625 and (SG_RS11630 or WP_000667146.1))
   MetaNetX MNXR26706

137. glycerol-3-phosphate dehydrogenase (demethylmenaquinone-8) (G3PD7), EC 1.1.99.5
   2-Demethylmenaquinone 8 + Glycerol 3-phosphate -> 2-Demethylmenaquinol 8 + Dihydroxyacetone phosphate  (cytosol)
   Genes: SG_RS19785 or (SG_RS11625 and (SG_RS11630 or WP_000667146.1))
   MetaNetX MNXR69075

138. glycerol 3 phosphate dehydrogenase FAD irreversible (G3PD8i)
   FAD + Glycerol 3-phosphate -> Dihydroxyacetone phosphate + FADH2  (cytosol)
   Genes: (WP_000667146.1 or SG_RS11630) or SG_RS19785 or SG_RS11625 or WP_000448179.1

139. Phosphatidylserine syntase (n-C14:0) (PSSA140), EC 2.7.8.8
   CDP-1,2-ditetradecanoylglycerol + L-serine -> CMP + H+ + phosphatidylserine (ditetradecanoyl, n-C14:0)  (cytosol)
   Genes: SG_RS13230
   MetaNetX MNXR69813

140. Phosphatidylserine decarboxylase (n-C14:0) (PSD140), EC 4.1.1.65
   H+ + phosphatidylserine (ditetradecanoyl, n-C14:0) -> CO2 + phosphatidylethanolamine (ditetradecanoyl, n-C14:0)  (cytosol)
   Genes: SG_RS21195
   MetaNetX MNXR69802

141. N-Acyl-L-amino-acid amidohydrolase (ALAAH)
   N-Acyl-L-amino acid + H2O <-> R total + H+ + L-2-Amino acid  (cytosol)
   Genes: WP_001277825.1

142. 6-carboxyhexanoate-CoA ligase (CHCOAL), EC 6.2.1.14
   ATP + CoA + Pimelate -> AMP + Pimeloyl-CoA + Diphosphate  (cytosol)
   MetaNetX MNXR1141

143. diacylglycerol kinase (n-C12:0) (DAGK120), EC 2.7.1.107
   1,2-Diacyl-sn-glycerol (didodecanoyl, n-C12:0) + ATP -> ADP + H+ + 1,2-didodecanoyl-sn-glycerol 3-phosphate  (cytosol)
   Genes: WP_000002900.1 or SG_RS20625
   MetaNetX MNXR94179

144. diacylglycerol kinase (n-C14:0) (DAGK140), EC 2.7.1.107
   1,2-Diacyl-sn-glycerol (ditetradecanoyl, n-C14:0) + ATP -> ADP + H+ + 1,2-ditetradecanoyl-sn-glycerol 3-phosphate  (cytosol)
   Genes: WP_000002900.1 or SG_RS20625
   MetaNetX MNXR94180

145. diacylglycerol kinase (n-C14:1) (DAGK141), EC 2.7.1.107
   1,2-Diacyl-sn-glycerol (ditetradec-7-enoyl, n-C14:1) + ATP -> ADP + H+ + 1,2-ditetradec-7-enoyl-sn-glycerol 3-phosphate  (cytosol)
   Genes: WP_000002900.1 or SG_RS20625
   MetaNetX MNXR94181

146. diacylglycerol kinase (n-C16:0) (DAGK160), EC 2.7.1.107
   1,2-Diacyl-sn-glycerol (dihexadecanoyl, n-C16:0) + ATP -> ADP + H+ + 1,2-dihexadecanoyl-sn-glycerol 3-phosphate  (cytosol)
   Genes: SG_RS20625 or WP_000002900.1
   MetaNetX MNXR82117

147. diacylglycerol kinase (n-C16:1) (DAGK161), EC 2.7.1.107
   1,2-Diacyl-sn-glycerol (dihexadec-9-enoyl, n-C16:1) + ATP -> ADP + H+ + 1,2-dihexadec-9-enoyl-sn-glycerol 3-phosphate  (cytosol)
   Genes: SG_RS20625 or WP_000002900.1
   MetaNetX MNXR94182

148. diacylglycerol kinase (n-C18:0) (DAGK180), EC 2.7.1.107
   1,2-Diacyl-sn-glycerol (dioctadecanoyl, n-C18:0) + ATP -> ADP + H+ + 1,2-dioctadecanoyl-sn-glycerol 3-phosphate  (cytosol)
   Genes: WP_000002900.1 or SG_RS20625
   MetaNetX MNXR94183

149. diacylglycerol kinase (n-C18:1) (DAGK181), EC 2.7.1.107
   1,2-Diacyl-sn-glycerol (dioctadec-11-enoyl, n-C18:1) + ATP -> ADP + H+ + 1,2-dioctadec-11-enoyl-sn-glycerol 3-phosphate  (cytosol)
   Genes: SG_RS20625 or WP_000002900.1
   MetaNetX MNXR94184

150. Ethanolamine-Phosphate Cytidylyltransferase (EPCTX), EC 2.7.7.14
   (2-Aminoethyl)phosphonate + CTP + H+ -> CMP-2-aminoethylphosphonate + Diphosphate  (cytosol)
   Genes: SG_RS03240

151. Glycerophosphodiester Phosphodiesterase (Glycerophosphocholine) (GPDDA1), EC 3.1.4.2, 3.1.4.46
   sn-Glycero-3-phosphocholine + H2O -> Choline + Glycerol 3-phosphate + H+  (cytosol)
   Genes: (SG_RS19655 or WP_000858952.1 or WP_000073555.1) or SG_RS11615
   Rhea 16064; KEGG R01030; MetaNetX MNXR100410

152. Choline dehydrogenase (NADP) (CHOLDH)
   Choline + NADP+ <-> betaine aldehyde + H+ + NADPH  (cytosol)
   Genes: WP_000645181.1 or WP_000152555.1 or SG_RS06935 or SG_RS07895 or WP_000864922.1 or SG_RS21795

153. Phosphatidylcholine:Sterol O-Acyltransferase (HMR_0634), EC 2.3.1.43
   cholesterol + Phosphatidylcholine -> lysophosphatidylcholine + cholesterol ester  (cytosol)
   Genes: WP_000118943.1 or SG_RS03920
   Rhea 21207; KEGG R02114

154. Lysolecithin 2,3-acylmutase (LPCHOL23AM)
   2-Acyl-Sn-Glycero-3-Phosphocholine <-> lysophosphatidylcholine  (cytosol)
   Genes: WP_000071169.1 or SG_RS16030

155. anteisoheptadecanoyl-Diacylglycerol kinase (IAHDGK), EC 2.7.1.107
   1,2-Dianteisoheptadecanoyl-sn-glycerol + ATP -> ADP + H+ + 1,2-dianteisoheptadecanoyl-sn-glycerol 3-phosphate (14-methyl-hexadecanoyl, anteiso-C17)  (cytosol)
   Genes: WP_000002900.1 or SG_RS20625
   MetaNetX MNXR28711

156. anteisopentadecanoyl-Diacylglycerol kinase (IAPDGK), EC 2.7.1.107
   1,2-Dianteisopentadecanoyl-sn-glycerol + ATP -> ADP + H+ + 1,2-dianteisopentadecanoyl-sn-glycerol 3-phosphate (12-methyl-tetradecanoyl, anteiso-C15)  (cytosol)
   Genes: WP_000002900.1 or SG_RS20625
   MetaNetX MNXR28714

157. isoheptadecanoyl-Diacylglycerol kinase (IHDGK), EC 2.7.1.107
   1,2-Diisoheptadecanoyl-sn-glycerol + ATP -> ADP + H+ + 1,2-diisoheptadecanoyl-sn-glycerol 3-phosphate (15-methyl-hexadecanoyl, iso-C17)  (cytosol)
   Genes: SG_RS20625 or WP_000002900.1
   MetaNetX MNXR28710

158. isohexadecanoyl-Diacylglycerol kinase (IHXDGK), EC 2.7.1.107
   1,2-Diisohexadecanoyl-sn-glycerol + ATP -> ADP + H+ + 1,2-diisohexadecanoyl-sn-glycerol 3-phosphate (14-methyl-pentadecanoyl, iso-C16)  (cytosol)
   Genes: SG_RS20625 or WP_000002900.1
   MetaNetX MNXR28715

159. isopentadecanoyl-Diacylglycerol kinase (IPDGK), EC 2.7.1.107
   1,2-Diisopentadecanoyl-sn-glycerol + ATP -> ADP + H+ + 1,2-diisopentadecanoyl-sn-glycerol 3-phosphate (13-methyl-tetradecanoyl, iso-C15)  (cytosol)
   Genes: SG_RS20625 or WP_000002900.1
   MetaNetX MNXR28713

160. isotetradecanoyl-Diacylglycerol kinase (ITDGK), EC 2.7.1.107
   1,2-Diisotetradecanoyl-sn-glycerol + ATP -> ADP + H+ + 1,2-diisotetradecanoyl-sn-glycerol 3-phosphate (12-methyl-tridecanoyl, iso-C14)  (cytosol)
   Genes: WP_000002900.1 or SG_RS20625
   MetaNetX MNXR28712

161. Lysophospholipase L1 (2-acylglycerophosphoethanolamine, n-C12:0) (LPLIPAL1E120), EC 3.1.1.5
   1-Acyl-sn-glycero-3-phosphoethanolamine (n-C12:0) + H2O -> laurate + sn-Glycero-3-phosphoethanolamine + H+  (cytosol)
   Genes: SG_RS17665 or WP_000487682.1
   MetaNetX MNXR94194

162. Glycerophosphodiester phosphodiesterase (Glycerophosphoethanolamine) (GPDDA2), EC 3.1.4.46
   sn-Glycero-3-phosphoethanolamine + H2O -> Ethanolamine + Glycerol 3-phosphate + H+  (cytosol)
   Genes: (SG_RS19655 or WP_000858952.1 or WP_000073555.1) or SG_RS11615
   MetaNetX MNXR2803

163. Lysophospholipase L1 (2-acylglycerophosphoethanolamine, n-C14:0) (LPLIPAL1E140), EC 3.1.1.5
   1-Acyl-sn-glycero-3-phosphoethanolamine (n-C14:0) + H2O -> sn-Glycero-3-phosphoethanolamine + H+ + tetradecanoate (n-C14:0)  (cytosol)
   Genes: SG_RS17665 or WP_000487682.1
   MetaNetX MNXR3277

164. Lysophospholipase L1 (2-acylglycerophosphoethanolamine, n-C14:1) (LPLIPAL1E141), EC 3.1.1.5
   1-Acyl-sn-glycero-3-phosphoethanolamine (n-C14:1) + H2O -> sn-Glycero-3-phosphoethanolamine + H+ + tetradecenoate (n-C14:1)  (cytosol)
   Genes: WP_000487682.1 or SG_RS17665
   MetaNetX MNXR94195

165. Lysophospholipase L1 (2-acylglycerophosphoethanolamine, n-C16:0) (LPLIPAL1E160), EC 3.1.1.5
   1-Acyl-sn-glycero-3-phosphoethanolamine (n-C16:0) + H2O -> sn-Glycero-3-phosphoethanolamine + H+ + Hexadecanoate (n-C16:0)  (cytosol)
   Genes: SG_RS17665 or WP_000487682.1
   MetaNetX MNXR3279

166. Lysophospholipase L1 (2-acylglycerophosphoethanolamine, n-C16:1) (LPLIPAL1E161), EC 3.1.1.5
   1-Acyl-sn-glycero-3-phosphoethanolamine (n-C16:1) + H2O -> sn-Glycero-3-phosphoethanolamine + H+ + Hexadecenoate (n-C16:1)  (cytosol)
   Genes: WP_000487682.1 or SG_RS17665
   MetaNetX MNXR94196

167. Lysophospholipase L1 (2-acylglycerophosphoethanolamine, n-C18:0) (LPLIPAL1E180), EC 3.1.1.5
   1-Acyl-sn-glycero-3-phosphoethanolamine (n-C18:0) + H2O -> sn-Glycero-3-phosphoethanolamine + H+ + octadecanoate (n-C18:0)  (cytosol)
   Genes: WP_000487682.1 or SG_RS17665
   MetaNetX MNXR80382

168. Lysophospholipase L1 (2-acylglycerophosphoethanolamine, n-C18:1) (LPLIPAL1E181), EC 3.1.1.5
   1-Acyl-sn-glycero-3-phosphoethanolamine (n-C18:1) + H2O -> sn-Glycero-3-phosphoethanolamine + H+ + octadecenoate (n-C18:1)  (cytosol)
   Genes: WP_000487682.1 or SG_RS17665
   MetaNetX MNXR80383

169. Lysophospholipase L1 (2-acylglycerophosphoglycerol, n-C12:0) (LPLIPAL1G120), EC 3.1.1.5
   1-Acyl-sn-glycero-3-phosphoglycerol (n-C12:0) + H2O -> laurate + Glycerophosphoglycerol + H+  (cytosol)
   Genes: SG_RS17665 or WP_000487682.1
   MetaNetX MNXR94197

170. Glycerophosphodiester phosphodiesterase (Glycerophosphoglycerol) (GPDDA4), EC 3.1.4.46
   Glycerophosphoglycerol + H2O -> Glycerol 3-phosphate + Glycerol + H+  (cytosol)
   Genes: (WP_000073555.1 or WP_000858952.1 or SG_RS19655) or SG_RS11615
   MetaNetX MNXR69183

171. Lysophospholipase L1 (2-acylglycerophosphoglycerol, n-C14:0) (LPLIPAL1G140), EC 3.1.1.5
   1-Acyl-sn-glycero-3-phosphoglycerol (n-C14:0) + H2O -> Glycerophosphoglycerol + H+ + tetradecanoate (n-C14:0)  (cytosol)
   Genes: SG_RS17665 or WP_000487682.1
   MetaNetX MNXR94198

172. Lysophospholipase L1 (2-acylglycerophosphoglycerol, n-C14:1) (LPLIPAL1G141), EC 3.1.1.5
   1-Acyl-sn-glycero-3-phosphoglycerol (n-C14:1) + H2O -> Glycerophosphoglycerol + H+ + tetradecenoate (n-C14:1)  (cytosol)
   Genes: SG_RS17665 or WP_000487682.1
   MetaNetX MNXR94199

173. Lysophospholipase L1 (2-acylglycerophosphoglycerol, n-C16:0) (LPLIPAL1G160), EC 3.1.1.5
   1-Acyl-sn-glycero-3-phosphoglycerol (n-C16:0) + H2O -> Glycerophosphoglycerol + H+ + Hexadecanoate (n-C16:0)  (cytosol)
   Genes: SG_RS17665 or WP_000487682.1
   MetaNetX MNXR94200

174. Lysophospholipase L1 (2-acylglycerophosphoglycerol, n-C16:1) (LPLIPAL1G161), EC 3.1.1.5
   1-Acyl-sn-glycero-3-phosphoglycerol (n-C16:1) + H2O -> Glycerophosphoglycerol + H+ + Hexadecenoate (n-C16:1)  (cytosol)
   Genes: WP_000487682.1 or SG_RS17665
   MetaNetX MNXR94201

175. Lysophospholipase L1 (2-acylglycerophosphoglycerol, n-C18:0) (LPLIPAL1G180), EC 3.1.1.5
   1-Acyl-sn-glycero-3-phosphoglycerol (n-C18:0) + H2O -> Glycerophosphoglycerol + H+ + octadecanoate (n-C18:0)  (cytosol)
   Genes: SG_RS17665 or WP_000487682.1
   MetaNetX MNXR94202

176. Lysophospholipase L1 (2-acylglycerophosphoglycerol, n-C18:1) (LPLIPAL1G181), EC 3.1.1.5
   1-Acyl-sn-glycero-3-phosphoglycerol (n-C18:1) + H2O -> Glycerophosphoglycerol + H+ + octadecenoate (n-C18:1)  (cytosol)
   Genes: SG_RS17665 or WP_000487682.1
   MetaNetX MNXR69346

177. Lysophospholipase L2 (2-acylglycerophosphotidate, n-C12:0) (LPLIPAL2A120), EC 3.1.1.5
   2-dodecanoyl-sn-glycerol 3-phosphate + H2O -> laurate + Glycerol 3-phosphate + 2 H+  (cytosol)
   Genes: WP_000487682.1 or SG_RS17665
   MetaNetX MNXR69347

178. Lysophospholipase L2 (2-acylglycerophosphotidate, n-C14:0) (LPLIPAL2A140), EC 3.1.1.5
   2-tetradecanoyl-sn-glycerol 3-phosphate + H2O -> Glycerol 3-phosphate + 2 H+ + tetradecanoate (n-C14:0)  (cytosol)
   Genes: WP_000487682.1 or SG_RS17665
   MetaNetX MNXR69348

179. Lysophospholipase L2 (2-acylglycerophosphotidate, n-C14:1) (LPLIPAL2A141), EC 3.1.1.5
   2-tetradec-7-enoyl-sn-glycerol 3-phosphate + H2O -> Glycerol 3-phosphate + 2 H+ + tetradecenoate (n-C14:1)  (cytosol)
   Genes: SG_RS17665 or WP_000487682.1
   MetaNetX MNXR69349

180. Lysophospholipase L2 (2-acylglycerophosphotidate, n-C16:0) (LPLIPAL2A160), EC 3.1.1.5
   2-hexadecanoyl-sn-glycerol 3-phosphate + H2O -> Glycerol 3-phosphate + 2 H+ + Hexadecanoate (n-C16:0)  (cytosol)
   Genes: SG_RS17665 or WP_000487682.1
   MetaNetX MNXR83224

181. Lysophospholipase L2 (2-acylglycerophosphotidate, n-C16:1) (LPLIPAL2A161), EC 3.1.1.5
   2-hexadec-9-enoyl-sn-glycerol 3-phosphate + H2O -> Glycerol 3-phosphate + 2 H+ + Hexadecenoate (n-C16:1)  (cytosol)
   Genes: WP_000487682.1 or SG_RS17665
   MetaNetX MNXR80385

182. Lysophospholipase L2 (2-acylglycerophosphotidate, n-C18:0) (LPLIPAL2A180), EC 3.1.1.5
   2-octadecanoyl-sn-glycerol 3-phosphate + H2O -> Glycerol 3-phosphate + 2 H+ + octadecanoate (n-C18:0)  (cytosol)
   Genes: WP_000487682.1 or SG_RS17665
   MetaNetX MNXR83225

183. Lysophospholipase L2 (2-acylglycerophosphotidate, n-C18:1) (LPLIPAL2A181), EC 3.1.1.5
   2-octadec-11-enoyl-sn-glycerol 3-phosphate + H2O -> Glycerol 3-phosphate + 2 H+ + octadecenoate (n-C18:1)  (cytosol)
   Genes: SG_RS17665 or WP_000487682.1
   MetaNetX MNXR69352

184. Lysophospholipase L2 (2-acylglycerophosphoethanolamine, n-C12:0) (LPLIPAL2E120), EC 3.1.1.5
   2-Acyl-sn-glycero-3-phosphoethanolamine (n-C12:0) + H2O -> laurate + sn-Glycero-3-phosphoethanolamine + H+  (cytosol)
   Genes: WP_000487682.1 or SG_RS17665
   MetaNetX MNXR94217

185. Lysophospholipase L2 (2-acylglycerophosphoethanolamine, n-C14:0) (LPLIPAL2E140), EC 3.1.1.5
   2-Acyl-sn-glycero-3-phosphoethanolamine (n-C14:0) + H2O -> sn-Glycero-3-phosphoethanolamine + H+ + tetradecanoate (n-C14:0)  (cytosol)
   Genes: WP_000487682.1 or SG_RS17665
   MetaNetX MNXR3312

186. Lysophospholipase L2 (2-acylglycerophosphoethanolamine, n-C14:1) (LPLIPAL2E141), EC 3.1.1.5
   2-Acyl-sn-glycero-3-phosphoethanolamine (n-C14:1) + H2O -> sn-Glycero-3-phosphoethanolamine + H+ + tetradecenoate (n-C14:1)  (cytosol)
   Genes: SG_RS17665 or WP_000487682.1
   MetaNetX MNXR94218

187. Lysophospholipase L2 (2-acylglycerophosphoethanolamine, n-C16:0) (LPLIPAL2E160), EC 3.1.1.5
   2-Acyl-sn-glycero-3-phosphoethanolamine (n-C16:0) + H2O -> sn-Glycero-3-phosphoethanolamine + H+ + Hexadecanoate (n-C16:0)  (cytosol)
   Genes: SG_RS17665 or WP_000487682.1
   MetaNetX MNXR69370

188. Lysophospholipase L2 (2-acylglycerophosphoethanolamine, n-C16:1) (LPLIPAL2E161), EC 3.1.1.5
   2-Acyl-sn-glycero-3-phosphoethanolamine (n-C16:1) + H2O -> sn-Glycero-3-phosphoethanolamine + H+ + Hexadecenoate (n-C16:1)  (cytosol)
   Genes: WP_000487682.1 or SG_RS17665
   MetaNetX MNXR94219

189. Lysophospholipase L2 (2-acylglycerophosphoethanolamine, n-C18:0) (LPLIPAL2E180), EC 3.1.1.5
   2-Acyl-sn-glycero-3-phosphoethanolamine (n-C18:0) + H2O -> sn-Glycero-3-phosphoethanolamine + H+ + octadecanoate (n-C18:0)  (cytosol)
   Genes: SG_RS17665 or WP_000487682.1
   MetaNetX MNXR69371

190. Lysophospholipase L2 (2-acylglycerophosphoethanolamine, n-C18:1) (LPLIPAL2E181), EC 3.1.1.5
   2-Acyl-sn-glycero-3-phosphoethanolamine (n-C18:1) + H2O -> sn-Glycero-3-phosphoethanolamine + H+ + octadecenoate (n-C18:1)  (cytosol)
   Genes: WP_000487682.1 or SG_RS17665
   MetaNetX MNXR94220

191. Lysophospholipase L2 (2-acylglycerophosphoglycerol, n-C12:0) (LPLIPAL2G120), EC 3.1.1.5
   2-Acyl-sn-glycero-3-phosphoglycerol (n-C12:0) + H2O -> laurate + Glycerophosphoglycerol + H+  (cytosol)
   Genes: WP_000487682.1 or SG_RS17665
   MetaNetX MNXR94221

192. Lysophospholipase L2 (2-acylglycerophosphoglycerol, n-C14:0) (LPLIPAL2G140), EC 3.1.1.5
   2-Acyl-sn-glycero-3-phosphoglycerol (n-C14:0) + H2O -> Glycerophosphoglycerol + H+ + tetradecanoate (n-C14:0)  (cytosol)
   Genes: WP_000487682.1 or SG_RS17665
   MetaNetX MNXR94222

193. Lysophospholipase L2 (2-acylglycerophosphoglycerol, n-C14:1) (LPLIPAL2G141), EC 3.1.1.5
   2-Acyl-sn-glycero-3-phosphoglycerol (n-C14:1) + H2O -> Glycerophosphoglycerol + H+ + tetradecenoate (n-C14:1)  (cytosol)
   Genes: SG_RS17665 or WP_000487682.1
   MetaNetX MNXR94223

194. Lysophospholipase L2 (2-acylglycerophosphoglycerol, n-C16:0) (LPLIPAL2G160), EC 3.1.1.5
   2-Acyl-sn-glycero-3-phosphoglycerol (n-C16:0) + H2O -> Glycerophosphoglycerol + H+ + Hexadecanoate (n-C16:0)  (cytosol)
   Genes: WP_000487682.1 or SG_RS17665
   MetaNetX MNXR94224

195. Lysophospholipase L2 (2-acylglycerophosphoglycerol, n-C16:1) (LPLIPAL2G161), EC 3.1.1.5
   2-Acyl-sn-glycero-3-phosphoglycerol (n-C16:1) + H2O -> Glycerophosphoglycerol + H+ + Hexadecenoate (n-C16:1)  (cytosol)
   Genes: WP_000487682.1 or SG_RS17665
   MetaNetX MNXR94225

196. Lysophospholipase L2 (2-acylglycerophosphoglycerol, n-C18:0) (LPLIPAL2G180), EC 3.1.1.5
   2-Acyl-sn-glycero-3-phosphoglycerol (n-C18:0) + H2O -> Glycerophosphoglycerol + H+ + octadecanoate (n-C18:0)  (cytosol)
   Genes: SG_RS17665 or WP_000487682.1
   MetaNetX MNXR94226

197. Lysophospholipase L2 (2-acylglycerophosphoglycerol, n-C18:1) (LPLIPAL2G181), EC 3.1.1.5
   2-Acyl-sn-glycero-3-phosphoglycerol (n-C18:1) + H2O -> Glycerophosphoglycerol + H+ + octadecenoate (n-C18:1)  (cytosol)
   Genes: SG_RS17665 or WP_000487682.1
   MetaNetX MNXR94227

198. Serine-phosphoethanolamine ethanolaminephosphohydrolase (SERPEAPH)
   H2O + Serine phosphoethanolamine <-> O-phosphonatoethanaminium(1-) + H+ + L-serine  (cytosol)
   Genes: SG_RS15500

199. Phosphoethanolamine Cytidyltransferase (PETHCT), EC 2.7.7.14
   CTP + O-phosphonatoethanaminium(1-) + H+ -> CDP-ethanolamine(1-) + Diphosphate  (cytosol)
   Genes: SG_RS03240
   Rhea 24595; KEGG R02038; MetaNetX MNXR102498

200. Alkyl Acylglycerol Phosphoethanolamine Transferase (AGLPET)
   1-alkyl 2-acylglycerol + CDP-ethanolamine(1-) + H+ -> 1-alkyl 2-acylglycerol 3-phosphoethanolamine + CMP + H2O  (cytosol)
   Genes: SG_RS00635 or WP_000964141.1

201. S-Adenosyl-L-Methionine:Ethanolamine-Phosphate N-Methyltransferase (r0480), EC 2.1.1.103
   S-Adenosyl-L-methionine + O-phosphonatoethanaminium(1-) <-> N-methylethanolaminium phosphate(1-) + S-Adenosyl-L-homocysteine + H+  (cytosol)
   Genes: WP_000138965.1
   KEGG R02037; MetaNetX MNXR105345

202. CTP:N-methylethanolamine-phosphate cytidylyltransferase (MEAPCT)
   N-methylethanolaminium phosphate(1-) + CTP + H+ <-> CDP-N-methylethanolamine + Diphosphate  (cytosol)
   Genes: SG_RS14245 or WP_000741653.1